One subsystem of Bacteroides thetaiotaomicron 7330 (maitevs/proyecto_redes), a genome-scale metabolic model of Bacteroides thetaiotaomicron: 16 reactions.
The model file names no subsystems; reactions are grouped by the subsystem or pathway that their identifiers have in BiGG, VMH, KEGG or MetaCyc, so a group may be only a fragment of its pathway.

- Dimer GalNAc-IdoA2S + H2O => Dimer GalNAc-IdoA + H+ + Sulfate in the periplasm. Iduronate 2-sulfatase, periplasmatic, no gene assigned.
- Dimer GalNAc-IdoA + H2O => N-acetyl-D-galactosamine + L-iduronate in the periplasm. L-iduronidase, periplasmatic, no gene assigned.
- Glucosamine 2,6-sulfate + 2 H2O => D-Glucosamine + H+ + 2 Sulfate in the periplasm. N-sulfoglucosamine sulfohydrolase, heparin degradation, periplasmatic, no gene assigned.
- H2O + Heparan sulfate degradation product 1 => Heparan sulfate degradation product 3 + L-iduronate in the periplasm. Iduronidase, heparin degradation, periplasmatic, no gene assigned.
- 2 H2O + Heparan sulfate degradation product 3 => 2 H+ + Heparan sulfate degradation product 4 + 2 Sulfate in the periplasm. N-acetylglucosamine-6-sulfatase, heparin degradation, periplasmatic, no gene assigned.
- H2O + Heparan sulfate degradation product 4 => H+ + Heparan sulfate degradation product 5 + Sulfate in the periplasm. N-acetylglucosamine-3-sulfatase, heparin degradation, periplasmatic, no gene assigned.
- 2 H2O + Heparan sulfate degradation product 5 => 2 H+ + Heparan sulfate degradation product 6 + 2 Sulfate in the periplasm. N-sulfoglucosamine sulfohydrolase, heparin degradation, periplasmatic, no gene assigned.
- 2 H2O + 2 H+ + Heparan sulfate degradation product 6 => 2 D-Glucosamine + D-glucuronate in the periplasm. Alpha-N-acetylglucosaminidase, heparin degradation, periplasmatic, no gene assigned.
- H2O + Heparan sulfate degradation product 14 => Heparan sulfate degradation product 15 + L-iduronate in the periplasm. Iduronidase, heparin degradation, periplasmatic, no gene assigned.
- 2 H2O + Heparan sulfate degradation product 15 => 2 D-Galactose + Undegradable product Heparan sulfate in the periplasm. Extracellular beta-galactosidase, heparin degradation, periplasmatic, no gene assigned.
- 2 H2O + Heparan sulfate degradation product 2 => 4 H+ + Heparan sulfate degradation product 7 + 2 Sulfate in the periplasm. Iduronate 2-sulfatase, heparin degradation, periplasmatic, no gene assigned.
- H2O + Heparan sulfate degradation product 7 => Heparan sulfate degradation product 8 + L-iduronate in the periplasm. Iduronidase, heparin degradation, periplasmatic, no gene assigned.
- H2O + Heparan sulfate degradation product 8 => H+ + Heparan sulfate degradation product 9 + Sulfate in the periplasm. N-acetylglucosamine-6-sulfatase, heparin degradation, periplasmatic, no gene assigned.
- H2O + Heparan sulfate degradation product 9 => H+ + Heparan sulfate degradation product 10 + Sulfate in the periplasm. N-acetylglucosamine-3-sulfatase, heparin degradation, periplasmatic, no gene assigned.
- H2O + Heparan sulfate degradation product 10 => H+ + Heparan sulfate degradation product 11 + Sulfate in the periplasm. N-sulfoglucosamine sulfohydrolase, heparin degradation, periplasmatic, no gene assigned.
- H2O + H+ + Heparan sulfate degradation product 11 => D-Glucosamine + Heparan sulfate degradation product 12 in the periplasm. Alpha-N-acetylglucosaminidase, heparin degradation, periplasmatic, no gene assigned.

Subsystem: Heparan sulfate degradation